# Cardiolipin Biosynthesis CL(14:1(9Z)/18:1(9Z)/18:1(11Z)/20:0) (PW011334)

Organism: Saccharomyces cerevisiae S288C
Source: YMDB

## Reactions of these enzymes among the pathway's metabolites
1. PA(14:1(9Z)/18:1(9Z)) + Hydrogen Ion + Cytidine triphosphate => Pyrophosphate + CDP-DG(14:1(9Z)/18:1(9Z)); enzyme: Phosphatidate cytidylyltransferase (CDS1), Phosphatidate cytidylyltransferase, mitochondrial (TAM41)
2. CDP-DG(14:1(9Z)/18:1(9Z)) + Glycerol 3-phosphate => PGP(14:1(9Z)/18:1(9Z)) + Hydrogen Ion + Cytidine monophosphate; enzyme: CDP-diacylglycerol--glycerol-3-phosphate 3-phosphatidyltransferase (PGS1)
3. PGP(14:1(9Z)/18:1(9Z)) + Water => Phosphate + PG(14:1(9Z)/18:1(9Z)); enzyme: Phosphatidylglycerophosphatase GEP4, mitochondrial (GEP4)
4. PG(14:1(9Z)/18:1(9Z)) + CDP-DG(18:1(11Z)/20:0) => Cytidine monophosphate + Hydrogen Ion + CL(14:1(9Z)/18:1(9Z)/18:1(11Z)/20:0); enzyme: Cardiolipin synthase (CRD1)
5. CL(14:1(9Z)/18:1(9Z)/18:1(11Z)/20:0) => 1-MLCL(0:0/16:0/16:0/16:0); enzyme: Cld1p (N1P9W4)
6. 2-MLCL(16:0/16:0/16:0/0:0) => CL(14:1(9Z)/18:1(9Z)/18:1(11Z)/20:0); enzyme: Taz1p (N1NWI7)

## Proteins
Probable 1-acyl-sn-glycerol-3-phosphate acyltransferase (SLC1, YDL052C, P33333); Glycerol-3-phosphate O-acyltransferase 1 (GPT1, YBL011W, P32784); Glycerol-3-phosphate O-acyltransferase 2 (GPT2, YKR067W, P36148); Lysophospholipid acyltransferase (ALE1, YOR175C, Q08548); CDP-diacylglycerol--glycerol-3-phosphate 3-phosphatidyltransferase (PGS1, YCL004W, P25578); Phosphatidate cytidylyltransferase (CDS1, YBR029C, P38221); Cardiolipin synthase (CRD1, YDL142C, Q07560); Lipase 5 (TGL5, YOR081C, Q12043); Lipase 4 (TGL4, YKR089C, P36165); Phosphatidylglycerophosphatase GEP4, mitochondrial (GEP4, YHR100C, P38812); Taz1p (N1NWI7); Cld1p (N1P9W4); Mitochondrial distribution and morphology protein 35 (MDM35, YKL053C-A, O60200); Mitochondrial distribution and morphology protein 10 (MDM10, YAL010C, P18409); Maintenance of mitochondrial morphology protein 1 (MMM1, YLL006W, P41800); Mitochondrial distribution and morphology protein 34 (MDM34, YGL219C, P53083); Phosphatidate cytidylyltransferase, mitochondrial (TAM41, YGR046W, P53230); Protein UPS1, mitochondrial (UPS1, YLR193C, Q05776); Lysophosphatidic acid:oleoyl-CoA acyltransferase 1 (LOA1, YPR139C, Q06508); Mitochondrial distribution and morphology protein 12 (MDM12, YOL009C, Q92328)

## Metabolites
Coenzyme A; Glycerol 3-phosphate; Pyrophosphate; LPA(16:0/0:0); Cytidine triphosphate; Palmityl-CoA; Dihydroxyacetone phosphate; Cytidine monophosphate; NADPH; NADP; hexadec-2-enoyl-CoA; palmitoyl-CoA; hydron; water; phosphate; PA(16:0/16:1(9Z)); CL(14:1(9Z)/18:1(9Z)/18:1(11Z)/20:0); 1-MLCL(0:0/16:0/16:0/16:0); 2-MLCL(16:0/16:0/16:0/0:0); CDP-DG(14:1(9Z)/18:1(9Z)); CDP-DG(18:1(11Z)/20:0); PA(14:1(9Z)/18:1(9Z)); PGP(14:1(9Z)/18:1(9Z)); PG(14:1(9Z)/18:1(9Z)); Glycerone phosphate